Riboflavin metabolism in Methanobrevibacter ruminantium (strain ATCC 35063 / DSM 1093 / JCM 13430 / M1)
Subsystem of Path2Models BMID000000141367, a genome-scale metabolic model of Methanobrevibacter ruminantium (strain ATCC 35063 / DSM 1093 / JCM 13430 / M1). It holds 14 reactions and 25 genes.
The model assigns no subsystems; reactions are grouped by the KEGG pathway of their KEGG reaction, so a group may be only a fragment of its pathway. Arrows are two-way because the pipeline did not curate directions.

1. CTP:riboflavin 5'-phosphotransferase, EC 2.7.1.161
   H(+) + CDP + flavin mononucleotide <=> riboflavin + CTP(3-)  (intracellular)
   Genes: MRU_RS10925 or MetaCyc_GHDG_2238_MONOMER

2. 6,7-Dimethyl-8-(1-D-ribityl)lumazine:6,7-dimethyl-8-(1-D-ribityl)lumazine 2,3-butanediyltransferase, EC 2.5.1.9
   H(+) + riboflavin + 5-amino-6-(D-ribitylamino)uracil <=> H(+) + 2 6,7-dimethyl-8-(1-D-ribityl)lumazine  (intracellular)
   Genes: ribC or MetaCyc_GHDG_1249_MONOMER

3. 5-amino-6-(D-ribitylamino)uracil butanedionetransferase, EC 2.5.1.78, 2.5.1.9
   H(+) + 6,7-dimethyl-8-(1-D-ribityl)lumazine + 2 H2O + phosphate <=> H(+) + 1-deoxy-L-glycero-tetrulose 4-phosphate + 5-amino-6-(D-ribitylamino)uracil  (intracellular)
   Genes: ribH or MetaCyc_GHDG_99_MONOMER

4. R07280, EC 3.1.3.-
   5-amino-6-(D-ribitylamino)uracil + phosphate <=> 5-amino-6-(5-phospho-D-ribitylamino)uracil + H2O  (intracellular)

5. D-ribulose 5-phosphate formate-lyase (L-3,4-dihydroxybutan-2-one 4-phosphate-forming), EC 4.1.99.12
   H(+) + 1-deoxy-L-glycero-tetrulose 4-phosphate + formate <=> D-ribulose 5-phosphate(2-)  (intracellular)
   Genes: ribB or MetaCyc_GHDG_90_MONOMER

6. ATP:riboflavin 5'-phosphotransferase, EC 2.7.1.26
   H(+) + flavin mononucleotide + ADP <=> riboflavin + ATP  (intracellular)
   Genes: MRU_RS10925 or MetaCyc_GHDG_2238_MONOMER

7. GTP 8,9-hydrolase (phosphate-forming), EC 3.5.4.29
   3 H2O + GTP <=> 2 H(+) + 2-amino-5-formylamino-6-(1-D-ribosylamino)pyrimidin-4(3H)-one 5'-phosphate + 2 phosphate  (intracellular)
   Genes: MRU_RS09235 or MetaCyc_GHDG_1898_MONOMER or MetaCyc_GHDG_2015_MONOMER

8. 2-amino-5-formylamino-6-(5-phospho-D-ribosylamino)pyrimidin-4(3H)-one amidohydrolase, EC 3.5.1.102
   H2O + 2-amino-5-formylamino-6-(1-D-ribosylamino)pyrimidin-4(3H)-one 5'-phosphate <=> H(+) + formate + 2,5-diamino-4-hydroxy-6-(5-phosphonatoribosylamino)pyrimidine(3-)  (intracellular)
   Genes: arfB or MetaCyc_GHDG_1317_MONOMER

9. 2,5-diamino-6-(5-phospho-D-ribitylamino)pyrimidin-4(3H)-one:NAD+ 1'-oxidoreductase, EC 1.1.1.302
   H(+) + NADH(2-) + 2,5-diamino-4-hydroxy-6-(5-phosphonatoribosylamino)pyrimidine(3-) <=> 2,5-diamino-6-(1-D-ribitylamino)pyrimidin-4(3H)-one 5'-phosphate + NAD(+)  (intracellular)
   Genes: MRU_RS05070

10. 2,5-diamino-6-(5-phospho-D-ribitylamino)pyrimidin-4(3H)-one:NADP+ 1'-oxidoreductase, EC 1.1.1.302
   H(+) + NADPH + 2,5-diamino-4-hydroxy-6-(5-phosphonatoribosylamino)pyrimidine(3-) <=> 2,5-diamino-6-(1-D-ribitylamino)pyrimidin-4(3H)-one 5'-phosphate + NADP(+)  (intracellular)
   Genes: MRU_RS05070

11. FMNH2:NADP+ oxidoreductase, EC 1.5.1.-, 1.5.1.29, 1.5.1.38, 1.5.1.39
   2 H(+) + flavin mononucleotide + NADPH <=> FMNH2 + NADP(+)  (intracellular)
   Genes: MetaCyc_GHDG_222_MONOMER or MetaCyc_GHDG_387_MONOMER or MetaCyc_GHDG_610_MONOMER or MetaCyc_GHDG_1294_MONOMER or MetaCyc_GHDG_1403_MONOMER or MetaCyc_GHDG_1651_MONOMER or MetaCyc_GHDG_1779_MONOMER or MetaCyc_GHDG_2199_MONOMER

12. FMNH2:NAD+ oxidoreductase, EC 1.5.1.-, 1.5.1.29, 1.5.1.39, 1.5.1.41, 1.5.1.42
   2 H(+) + NADH(2-) + flavin mononucleotide <=> FMNH2 + NAD(+)  (intracellular)
   Genes: MetaCyc_GHDG_2228_MONOMER

13. GTP 7,8-8,9-dihydrolase (diphosphate-forming), EC 3.5.4.25
   3 H2O + GTP <=> 2 H(+) + diphosphate(3-) + formate + 2,5-diamino-4-hydroxy-6-(5-phosphonatoribosylamino)pyrimidine(3-)  (intracellular)
   Genes: MetaCyc_GHDG_2015_MONOMER

14. ATP:FMN adenylyltransferase, EC 2.7.7.2
   H(+) + ATP + flavin mononucleotide <=> diphosphate(3-) + FAD  (intracellular)
   Genes: MRU_RS08595 or MetaCyc_GHDG_1765_MONOMER

Genes: ribB, MetaCyc_GHDG_90_MONOMER, ribH, MetaCyc_GHDG_99_MONOMER, ribC, MetaCyc_GHDG_1249_MONOMER, MRU_RS10925, MetaCyc_GHDG_2238_MONOMER, MRU_RS05070, MRU_RS09235, MetaCyc_GHDG_1898_MONOMER, MetaCyc_GHDG_2015_MONOMER, arfB, MetaCyc_GHDG_1317_MONOMER, MRU_RS08595, MetaCyc_GHDG_1765_MONOMER, MetaCyc_GHDG_2228_MONOMER, MetaCyc_GHDG_222_MONOMER, MetaCyc_GHDG_387_MONOMER, MetaCyc_GHDG_610_MONOMER, MetaCyc_GHDG_1294_MONOMER, MetaCyc_GHDG_1403_MONOMER, MetaCyc_GHDG_1651_MONOMER, MetaCyc_GHDG_1779_MONOMER, MetaCyc_GHDG_2199_MONOMER